Pathway: Metabolic pathways - Polynucleobacter corsicus (part 6 of 6)
KEGG pathway pcos01100
Organism: Polynucleobacter corsicus (Prokaryotes > Bacteria > Betaproteobacteria > Polynucleobacter)
Derived from the reference map by orthology, which does not show that the pathway is active here.

Further reactions
  Thiamin diphosphate <=> Thiamin monophosphate. Thiamin diphosphate + H2O <=> Thiamin monophosphate + Orthophosphate (R00615, EC 3.6.1.-). Catalysed by ribosome biogenesis GTPase / thiamine phosphate phosphatase: rsgA.
  Thiamin diphosphate <=> Thiamin triphosphate. Thiamin diphosphate + ADP <=> Thiamin triphosphate + AMP (R11319, EC 2.7.4.3). Catalysed by adenylate kinase: adk.
  Inositol 1-phosphate <=> myo-Inositol. Inositol 1-phosphate + H2O <=> myo-Inositol + Orthophosphate (R01185, EC 3.1.3.25). Catalysed by myo-inositol-1(or 4)-monophosphatase: C2747_04925.
  Menaquinone <=> Menaquinol. Menaquinone + H+ + NADH <=> Menaquinol + NAD+ (R02964, EC 1.6.5.2). Catalysed by NAD(P)H dehydrogenase (quinone): wrbA (C2747_04740).
  2-Polyprenyl-6-methoxyphenol <=> 2-Polyprenyl-6-methoxy-1,4-benzoquinone. 2-Polyprenyl-6-methoxyphenol + Oxygen <=> 2-Polyprenyl-6-methoxy-1,4-benzoquinone + H2O (R08773, EC 1.14.13.-). Catalysed by 2-octaprenyl-6-methoxyphenol hydroxylase: C2747_09365.
  2-Polyprenyl-6-methoxy-1,4-benzoquinone <=> 2-Polyprenyl-3-methyl-6-methoxy-1,4-benzoquinone. 2-Polyprenyl-6-methoxy-1,4-benzoquinone + S-Adenosyl-L-methionine <=> 2-Polyprenyl-3-methyl-6-methoxy-1,4-benzoquinone + S-Adenosyl-L-homocysteine (R08774). Catalysed by demethylmenaquinone methyltransferase / 2-methoxy-6-polyprenyl-1,4-benzoquinol methylase: ubiE.
  2-Polyprenyl-3-methyl-6-methoxy-1,4-benzoquinone <=> 2-Polyprenyl-3-methyl-5-hydroxy-6-methoxy-1,4-benzoquinone. 2-Polyprenyl-3-methyl-6-methoxy-1,4-benzoquinone + Reduced acceptor + Oxygen <=> 2-Polyprenyl-3-methyl-5-hydroxy-6-methoxy-1,4-benzoquinone + Acceptor + H2O (R08775, EC 1.14.13.-). Catalysed by 3-demethoxyubiquinol 3-hydroxylase: coq7, C2747_08450.
  meso-2,6-Diaminoheptanedioate <=> UDP-N-acetylmuramoyl-L-alanyl-gamma-D-glutamyl-meso-2,6-diaminopimelate. ATP + UDP-N-acetylmuramoyl-L-alanyl-D-glutamate + meso-2,6-Diaminoheptanedioate <=> ADP + Orthophosphate + UDP-N-acetylmuramoyl-L-alanyl-gamma-D-glutamyl-meso-2,6-diaminopimelate (R02788, EC 6.3.2.13). Catalysed by UDP-N-acetylmuramoyl-L-alanyl-D-glutamate--2,6-diaminopimelate ligase: C2747_00875.
  UDP-N-acetylmuramoyl-L-alanyl-gamma-D-glutamyl-meso-2,6-diaminopimelate <=> UDP-N-acetylmuramoyl-L-alanyl-D-glutamyl-6-carboxy-L-lysyl-D-alanyl-D-alanine. ATP + UDP-N-acetylmuramoyl-L-alanyl-gamma-D-glutamyl-meso-2,6-diaminopimelate + D-Alanyl-D-alanine <=> ADP + Orthophosphate + UDP-N-acetylmuramoyl-L-alanyl-D-glutamyl-6-carboxy-L-lysyl-D-alanyl-D-alanine (R04617, EC 6.3.2.10). Catalysed by UDP-N-acetylmuramoyl-tripeptide--D-alanyl-D-alanine ligase: murF (C2747_00880).
  UDP-N-acetylmuramoyl-L-alanyl-D-glutamyl-6-carboxy-L-lysyl-D-alanyl-D-alanine <=> Undecaprenyl-diphospho-N-acetylmuramoyl-L-alanyl-D-glutamyl-meso-2,6-diaminopimeloyl-D-alanyl-D-alanine. UDP-N-acetylmuramoyl-L-alanyl-D-glutamyl-6-carboxy-L-lysyl-D-alanyl-D-alanine + di-trans,poly-cis-Undecaprenyl phosphate <=> UMP + Undecaprenyl-diphospho-N-acetylmuramoyl-L-alanyl-D-glutamyl-meso-2,6-diaminopimeloyl-D-alanyl-D-alanine (R05630, EC 2.7.8.13). Catalysed by phospho-N-acetylmuramoyl-pentapeptide-transferase: C2747_00885.
  Undecaprenyl-diphospho-N-acetylmuramoyl-L-alanyl-D-glutamyl-meso-2,6-diaminopimeloyl-D-alanyl-D-alanine <=> Undecaprenyl-diphospho-N-acetylmuramoyl-(N-acetylglucosamine)-L-alanyl-D-glutamyl-meso-2,6-diaminopimeloyl-D-alanyl-D-alanine. Undecaprenyl-diphospho-N-acetylmuramoyl-L-alanyl-D-glutamyl-meso-2,6-diaminopimeloyl-D-alanyl-D-alanine + UDP-N-acetyl-alpha-D-glucosamine <=> Undecaprenyl-diphospho-N-acetylmuramoyl-(N-acetylglucosamine)-L-alanyl-D-glutamyl-meso-2,6-diaminopimeloyl-D-alanyl-D-alanine + UDP (R05032, EC 2.4.1.227). Catalysed by UDP-N-acetylglucosamine--N-acetylmuramyl-(pentapeptide) pyrophosphoryl-undecaprenol N-acetylglucosamine transferase: murG (C2747_00900).
  O-Succinyl-L-homoserine <=> L-Homocysteine. O-Succinyl-L-homoserine + Hydrogen sulfide <=> L-Homocysteine + Succinate (R01288, EC 2.5.1.-). Catalysed by O-succinylhomoserine sulfhydrylase: C2747_05710.
  3-Hydroxyanthranilate <=> Cinnavalininate. 2 3-Hydroxyanthranilate + 4 Oxygen <=> Cinnavalininate + 2 Superoxide + 2 Hydrogen peroxide + 2 H+ (R02670, EC 1.11.1.21). Catalysed by catalase-peroxidase: katG.
  Nicotinate D-ribonucleotide <=> Nicotinate D-ribonucleoside. Nicotinate D-ribonucleotide + H2O <=> Nicotinate D-ribonucleoside + Orthophosphate (R03346, EC 3.1.3.5). Catalysed by 5'-nucleotidase: C2747_09510; 5'/3'-nucleotidase: surE.
  NAD+ <=> NADP+. ATP + NAD+ <=> ADP + NADP+ (R00104, EC 2.7.1.23). Catalysed by NAD+ kinase: C2747_08940.
  NAD+ <=> NADP+. NADPH + NAD+ + H+ <=> NADP+ + NADH + H+ (R13176, EC 7.1.1.1). Catalysed by proton-translocating NAD(P)+ transhydrogenase subunit alpha: C2747_09060, C2747_09065; proton-translocating NAD(P)+ transhydrogenase subunit beta: C2747_09070.
  dGDP <=> dGTP. dGTP + Pyruvate <=> dGDP + Phosphoenolpyruvate (R01858, EC 2.7.1.40). Catalysed by pyruvate kinase: pyk.
  dGDP <=> dGMP. ATP + dGMP <=> ADP + dGDP (R02090, EC 2.7.4.8). Catalysed by guanylate kinase: gmk.
  dCDP <=> dCMP. ATP + dCMP <=> ADP + dCDP (R01665, EC 2.7.4.25). Catalysed by CMP/dCMP kinase: C2747_07990.
  L-Alanine <=> Pyruvate. L-Alanine + NAD+ + H2O <=> Pyruvate + Ammonia + NADH + H+ (R00396, EC 1.4.1.1). Catalysed by alanine dehydrogenase: ald (C2747_02565).
  L-Alanine <=> D-Alanine (R00401, EC 5.1.1.1). Catalysed by alanine racemase: alr (C2747_05260).
  Formate <=> CO2. Formate + NAD+ <=> H+ + CO2 + NADH (R00519, EC 1.17.1.9). Catalysed by formate dehydrogenase major subunit: fdhF (C2747_03850), C2747_06680; formate dehydrogenase iron-sulfur subunit: C2747_06675; formate dehydrogenase subunit gamma: C2747_06665; formate dehydrogenase beta subunit: C2747_03845.
  Formyl-CoA <=> Oxalyl-CoA. Oxalyl-CoA <=> Formyl-CoA + CO2 (R01908, EC 4.1.1.8). Catalysed by oxalyl-CoA decarboxylase: oxc (C2747_02435).
  Formyl-CoA + Oxalate <=> Oxalyl-CoA + Formate. Formyl-CoA + Oxalate <=> Formate + Oxalyl-CoA (R07290, EC 2.8.3.16). Catalysed by formyl-CoA transferase: frc (C2747_02440), frc (C2747_02445).
  Indole <=> L-Tryptophan. L-Serine + Indole <=> L-Tryptophan + H2O (R00674, EC 4.2.1.20). Catalysed by tryptophan synthase alpha chain: C2747_05740; tryptophan synthase beta chain: trpB.
  Pyridoxal phosphate <=> Pyridoxamine phosphate. Pyridoxamine phosphate + H2O + Oxygen <=> Pyridoxal phosphate + Ammonia + Hydrogen peroxide (R00277, EC 1.4.3.5). Catalysed by pyridoxamine 5'-phosphate oxidase: pdxH.
  D-Gluconic acid <=> D-Glucono-1,5-lactone. D-Glucono-1,5-lactone + H2O <=> D-Gluconic acid (R01519, EC 3.1.1.17). Catalysed by gluconolactonase: C2747_03175.
  Thymine <=> Thymidine. Thymidine + Orthophosphate <=> Thymine + 2-Deoxy-D-ribose 1-phosphate (R01570, EC 2.4.2.2). Catalysed by purine/pyrimidine-nucleoside phosphorylase: C2747_08835.
  dTTP <=> dTMP. dTTP + H2O <=> dTMP + Diphosphate (R11323, EC 3.6.1.-). Catalysed by nucleoside triphosphate pyrophosphatase: maf.
  Thymidine <=> dTMP. dTMP + H2O <=> Thymidine + Orthophosphate (R01569, EC 3.1.3.5). Catalysed by 5'-nucleotidase: C2747_09510; 5'/3'-nucleotidase: surE.
  7,8-Diaminononanoate <=> 8-Amino-7-(carboxyamino)nonanoate. 7,8-Diaminononanoate + CO2 <=> 8-Amino-7-(carboxyamino)nonanoate (R12933, EC 6.3.3.3). Catalysed by dethiobiotin synthetase: bioD.
  HCO3- <=> CO2. HCO3- + H+ <=> CO2 + H2O (R10092, EC 4.2.1.1). Catalysed by carbonic anhydrase: can (C2747_10165).
  4a-Hydroxytetrahydrobiopterin <=> Dihydrobiopterin. 4a-Hydroxytetrahydrobiopterin <=> Dihydrobiopterin + H2O (R04734, EC 4.2.1.96). Catalysed by 4a-hydroxytetrahydrobiopterin dehydratase: C2747_02035.
  Tetrahydrobiopterin <=> 7,8-Dihydrobiopterin. Tetrahydrobiopterin + NADP+ <=> 7,8-Dihydrobiopterin + NADPH + H+ (R11765, EC 1.5.1.3). Catalysed by dihydrofolate reductase: C2747_07840.
  O-Acetyl-L-serine <=> S-Sulfo-L-cysteine. O-Acetyl-L-serine + Thiosulfate <=> S-Sulfo-L-cysteine + Acetate (R03132, EC 2.5.1.144). Catalysed by S-sulfo-L-cysteine synthase (O-acetyl-L-serine-dependent): cysM (C2747_07950).
  1-Hydroxy-1,2-dihydrolycopene <=> 3,4-Dihydroanhydrorhodovibrin. 1-Hydroxy-1,2-dihydrolycopene + S-Adenosyl-L-methionine <=> 3,4-Dihydroanhydrorhodovibrin + S-Adenosyl-L-homocysteine (R07527, EC 2.1.1.210). Catalysed by demethylspheroidene O-methyltransferase: C2747_06965.
  3,4-Dihydroanhydrorhodovibrin <=> 3',4'-Dihydrorhodovibrin. 3,4-Dihydroanhydrorhodovibrin + H2O <=> 3',4'-Dihydrorhodovibrin (R07528, EC 4.2.1.131). Catalysed by carotenoid 1,2-hydratase: C2747_06900.
  3',4'-Dihydrorhodovibrin <=> 3,4,3',4'-Tetrahydrospirilloxanthin. 3',4'-Dihydrorhodovibrin + S-Adenosyl-L-methionine <=> 3,4,3',4'-Tetrahydrospirilloxanthin + S-Adenosyl-L-homocysteine (R07529, EC 2.1.1.210). Catalysed by demethylspheroidene O-methyltransferase: C2747_06965.
  Molybdoenzyme molybdenum cofactor <=> Guanylyl molybdenum cofactor. Molybdoenzyme molybdenum cofactor + GTP <=> Guanylyl molybdenum cofactor + Diphosphate (R11581, EC 2.7.7.77). Catalysed by molybdenum cofactor guanylyltransferase: mobA (C2747_07805).
  Propanoate <=> Propanoyl-CoA. ATP + Propanoate + CoA <=> AMP + Diphosphate + Propanoyl-CoA (R00925, EC 6.2.1.1, 6.2.1.17). Catalysed by acetyl-CoA synthetase: acs; propionyl-CoA synthetase: C2747_04320.
  myo-Inositol 4-phosphate <=> myo-Inositol. myo-Inositol 4-phosphate + H2O <=> myo-Inositol + Orthophosphate (R01186, EC 3.1.3.25). Catalysed by myo-inositol-1(or 4)-monophosphatase: C2747_04925.
  UDP-L-arabinose <=> UDP-L-arabinofuranose (R09009, EC 5.4.99.9). Catalysed by UDP-galactopyranose mutase: glf.
  sn-Glycerol 3-phosphate <=> Glycerone phosphate. sn-Glycerol 3-phosphate + NAD+ <=> Glycerone phosphate + NADH + H+ (R00842, EC 1.1.1.94). Catalysed by glycerol-3-phosphate dehydrogenase (NAD(P)+): C2747_09730.
  sn-Glycerol 3-phosphate <=> Glycerone phosphate. sn-Glycerol 3-phosphate + NADP+ <=> Glycerone phosphate + NADPH + H+ (R00844, EC 1.1.1.94). Catalysed by glycerol-3-phosphate dehydrogenase (NAD(P)+): C2747_09730.
  sn-Glycerol 3-phosphate <=> 1-Acyl-sn-glycerol 3-phosphate. Acyl phosphate + sn-Glycerol 3-phosphate <=> 1-Acyl-sn-glycerol 3-phosphate + Orthophosphate (R12241, EC 2.3.1.275). Catalysed by acyl phosphate:glycerol-3-phosphate acyltransferase: plsY (C2747_01555).
  1,2-Diacyl-sn-glycerol <=> Phosphatidate. ATP + 1,2-Diacyl-sn-glycerol <=> ADP + Phosphatidate (R02240, EC 2.7.1.107). Catalysed by diacylglycerol kinase (ATP): C2747_04455.
  CDP-diacylglycerol <=> Phosphatidylglycerophosphate. CDP-diacylglycerol + sn-Glycerol 3-phosphate <=> CMP + Phosphatidylglycerophosphate (R01801, EC 2.7.8.5). Catalysed by CDP-diacylglycerol---glycerol-3-phosphate 3-phosphatidyltransferase: pgsA (C2747_07665).
  Phosphatidylglycerophosphate <=> Phosphatidylglycerol. Phosphatidylglycerophosphate + H2O <=> Phosphatidylglycerol + Orthophosphate (R02029, EC 3.1.3.27). Catalysed by phosphatidylglycerophosphatase A: C2747_01170.
  Cardiolipin <=> Phosphatidylglycerol. 2 Phosphatidylglycerol <=> Cardiolipin + Glycerol (R07390, EC 2.7.8.-). Catalysed by cardiolipin synthase A/B: cls (C2747_06635).
  D-Glucose 6-phosphate <=> D-Fructose 6-phosphate (R00771, EC 5.3.1.9). Catalysed by glucose-6-phosphate isomerase: pgi.
  Glutathione <=> Cys-Gly. Glutathione + H2O <=> Cys-Gly + L-Glutamate (R00494, EC 3.4.19.13). Catalysed by gamma-glutamyltranspeptidase / glutathione hydrolase: C2747_03705.
  Cys-Gly <=> Glycine + L-Cysteine. Cys-Gly + H2O <=> L-Cysteine + Glycine (R00899, EC 3.4.11.1, 3.4.11.2). Catalysed by leucyl aminopeptidase: C2747_02375; aminopeptidase N: pepN (C2747_02575).
  Glutathione <=> (5-L-Glutamyl)-L-amino acid. Glutathione + L-Amino acid <=> Cys-Gly + (5-L-Glutamyl)-L-amino acid (R01262, EC 2.3.2.2). Catalysed by gamma-glutamyltranspeptidase / glutathione hydrolase: C2747_03705.
  Glutathione <=> R-S-Glutathione. RX + Glutathione <=> Halide + R-S-Glutathione (R03522, EC 2.5.1.18). Catalysed by glutathione S-transferase: C2747_09050, C2747_09945.
  R-S-Glutathione <=> R-S-Cysteinylglycine. R-S-Glutathione + H2O <=> R-S-Cysteinylglycine + L-Glutamate (R03916, EC 2.3.2.2). Catalysed by gamma-glutamyltranspeptidase / glutathione hydrolase: C2747_03705.
  R-S-Cysteinylglycine <=> S-Substituted L-cysteine. R-S-Cysteinylglycine + H2O <=> S-Substituted L-cysteine + Glycine (R04951, EC 3.4.11.1, 3.4.11.2). Catalysed by leucyl aminopeptidase: C2747_02375; aminopeptidase N: pepN.
  Glutathione disulfide <=> Glutathione. Hydrogen peroxide + 2 Glutathione <=> Glutathione disulfide + 2 H2O (R00274, EC 1.11.1.9). Catalysed by glutathione peroxidase: C2747_03050, C2747_09860.
  Glutathione disulfide <=> Glutathione. 2 Glutathione + ROOH <=> Glutathione disulfide + H2O + ROH (R12578, EC 1.11.1.27). Catalysed by glutaredoxin/glutathione-dependent peroxiredoxin: C2747_00930.
  (R)-Malate <=> Pyruvate. (R)-Malate + NAD+ <=> Pyruvate + CO2 + NADH + H+ (R00215, EC 1.1.1.83). Catalysed by tartrate dehydrogenase/decarboxylase / D-malate dehydrogenase: C2747_06265.
  ITP <=> IMP. ITP + H2O <=> IMP + Diphosphate (R00720, EC 3.6.1.66). Catalysed by XTP/dITP diphosphohydrolase: rdgB.
  ITP <=> IDP. ATP + IDP <=> ADP + ITP (R00722, EC 2.7.4.6). Catalysed by nucleoside-diphosphate kinase: ndk.
  ADP-ribose <=> D-Ribose 5-phosphate. ADP-ribose + H2O <=> AMP + D-Ribose 5-phosphate (R01054, EC 3.6.1.13, 3.6.1.-). Catalysed by ADP-ribose diphosphatase: C2747_04235.
  Acyl-[acyl-carrier protein] <=> trans-2,3-Dehydroacyl-[acyl-carrier protein]. Acyl-[acyl-carrier protein] + NADP+ <=> trans-2,3-Dehydroacyl-[acyl-carrier protein] + NADPH + H+ (R01404, EC 1.3.1.10). Catalysed by enoyl-[acyl-carrier protein] reductase I: fabI.
  Cob(I)alamin <=> Cobamide coenzyme. ATP + Cob(I)alamin <=> Triphosphate + Cobamide coenzyme (R01492, EC 2.5.1.17). Catalysed by cob(I)alamin adenosyltransferase: C2747_08975.
  Deoxycytidine <=> dCMP. dCMP + H2O <=> Deoxycytidine + Orthophosphate (R01664, EC 3.1.3.5). Catalysed by 5'-nucleotidase: C2747_09510; 5'/3'-nucleotidase: surE.
  Pyridoxal <=> Pyridoxamine. Pyridoxamine + H2O + Oxygen <=> Pyridoxal + Ammonia + Hydrogen peroxide (R01710, EC 1.4.3.5). Catalysed by pyridoxamine 5'-phosphate oxidase: pdxH.
  Pyridoxal <=> Pyridoxine. Pyridoxine + Oxygen <=> Pyridoxal + Hydrogen peroxide (R01711, EC 1.4.3.5). Catalysed by pyridoxamine 5'-phosphate oxidase: pdxH.
  (R)-S-Lactoylglutathione <=> (R)-Lactate. (R)-S-Lactoylglutathione + H2O <=> Glutathione + (R)-Lactate (R01736, EC 3.1.2.6). Catalysed by hydroxyacylglutathione hydrolase: gloB (C2747_04310).
  2-Keto-D-gluconic acid <=> D-Gluconic acid. D-Gluconic acid + NADP+ <=> 2-Keto-D-gluconic acid + NADPH + H+ (R01739, EC 1.1.1.215). Catalysed by glyoxylate/hydroxypyruvate/2-ketogluconate reductase: C2747_07820.
  O-Acetyl-L-homoserine <=> L-Homoserine. Acetyl-CoA + L-Homoserine <=> CoA + O-Acetyl-L-homoserine (R01776, EC 2.3.1.31). Catalysed by homoserine O-acetyltransferase/O-succinyltransferase: C2747_10070.
  Nicotinamide-beta-riboside <=> Nicotinamide D-ribonucleotide. Nicotinamide D-ribonucleotide + H2O <=> Nicotinamide-beta-riboside + Orthophosphate (R02323, EC 3.1.3.5). Catalysed by 5'-nucleotidase: C2747_09510; 5'/3'-nucleotidase: surE.
  Nicotinamide D-ribonucleotide <=> NAD+. ATP + Nicotinamide D-ribonucleotide <=> Diphosphate + NAD+ (R00137, EC 2.7.7.18). Catalysed by nicotinate-nucleotide adenylyltransferase: nadD.
  Nicotinamide D-ribonucleotide <=> Nicotinate D-ribonucleotide. Nicotinamide D-ribonucleotide + H2O <=> Nicotinate D-ribonucleotide + Ammonia (R02322, EC 3.5.1.42). Catalysed by nicotinamide-nucleotide amidase: C2747_01165.
  Deoxyuridine <=> dUMP. dUMP + H2O <=> Deoxyuridine + Orthophosphate (R02102, EC 3.1.3.5). Catalysed by 5'-nucleotidase: C2747_09510; 5'/3'-nucleotidase: surE.
  (R)-S-Lactoylglutathione <=> Methylglyoxal. (R)-S-Lactoylglutathione <=> Glutathione + Methylglyoxal (R02530, EC 4.4.1.5). Catalysed by lactoylglutathione lyase: C2747_05235, gloA (C2747_05575).
  beta-D-Fructose 6-phosphate <=> alpha-D-Glucose 6-phosphate. alpha-D-Glucose 6-phosphate <=> beta-D-Fructose 6-phosphate (R02740, EC 5.3.1.9). Catalysed by glucose-6-phosphate isomerase: pgi.
  3-Oxoacyl-[acyl-carrier protein] <=> (3R)-3-Hydroxyacyl-[acyl-carrier protein]. (3R)-3-Hydroxyacyl-[acyl-carrier protein] + NADP+ <=> 3-Oxoacyl-[acyl-carrier protein] + NADPH + H+ (R02767, EC 1.1.1.100). Catalysed by 3-oxoacyl-[acyl-carrier protein] reductase: fabG, C2747_04065.
  (3R)-3-Hydroxyacyl-[acyl-carrier protein] <=> trans-2,3-Dehydroacyl-[acyl-carrier protein]. (3R)-3-Hydroxyacyl-[acyl-carrier protein] <=> trans-2,3-Dehydroacyl-[acyl-carrier protein] + H2O (R10208, EC 4.2.1.59). Catalysed by 3-hydroxyacyl-[acyl-carrier-protein] dehydratase: fabZ.
  UDP-N-acetylmuramoyl-L-alanine <=> UDP-N-acetylmuramoyl-L-alanyl-D-glutamate. ATP + UDP-N-acetylmuramoyl-L-alanine + D-Glutamate <=> ADP + Orthophosphate + UDP-N-acetylmuramoyl-L-alanyl-D-glutamate (R02783, EC 6.3.2.9). Catalysed by UDP-N-acetylmuramoylalanine--D-glutamate ligase: C2747_00890.
  UDP-N-acetylmuramoyl-L-alanyl-gamma-D-glutamyl-L-lysine <=> UDPMurNAc(oyl-L-Ala-D-gamma-Glu-L-Lys-D-Ala-D-Ala). ATP + UDP-N-acetylmuramoyl-L-alanyl-gamma-D-glutamyl-L-lysine + D-Alanyl-D-alanine <=> ADP + Orthophosphate + UDPMurNAc(oyl-L-Ala-D-gamma-Glu-L-Lys-D-Ala-D-Ala) (R04573, EC 6.3.2.10). Catalysed by UDP-N-acetylmuramoyl-tripeptide--D-alanyl-D-alanine ligase: murF.
  UDPMurNAc(oyl-L-Ala-D-gamma-Glu-L-Lys-D-Ala-D-Ala) <=> MurAc(oyl-L-Ala-D-gamma-Glu-L-Lys-D-Ala-D-Ala)-diphospho-undecaprenol. UDPMurNAc(oyl-L-Ala-D-gamma-Glu-L-Lys-D-Ala-D-Ala) + di-trans,poly-cis-Undecaprenyl phosphate <=> UMP + MurAc(oyl-L-Ala-D-gamma-Glu-L-Lys-D-Ala-D-Ala)-diphospho-undecaprenol (R05629, EC 2.7.8.13). Catalysed by phospho-N-acetylmuramoyl-pentapeptide-transferase: C2747_00885.
  MurAc(oyl-L-Ala-D-gamma-Glu-L-Lys-D-Ala-D-Ala)-diphospho-undecaprenol <=> Undecaprenyl-diphospho-N-acetylmuramoyl-(N-acetylglucosamine)-L-alanyl-gamma-D-glutamyl-L-lysyl-D-alanyl-D-alanine. MurAc(oyl-L-Ala-D-gamma-Glu-L-Lys-D-Ala-D-Ala)-diphospho-undecaprenol + UDP-N-acetyl-alpha-D-glucosamine <=> Undecaprenyl-diphospho-N-acetylmuramoyl-(N-acetylglucosamine)-L-alanyl-gamma-D-glutamyl-L-lysyl-D-alanyl-D-alanine + UDP (R05662, EC 2.4.1.227). Catalysed by UDP-N-acetylglucosamine--N-acetylmuramyl-(pentapeptide) pyrophosphoryl-undecaprenol N-acetylglucosamine transferase: murG.
  XTP <=> Xanthosine 5'-phosphate. XTP + H2O <=> Xanthosine 5'-phosphate + Diphosphate (R02720, EC 3.6.1.66). Catalysed by XTP/dITP diphosphohydrolase: rdgB.
  Reduced coenzyme F420 <=> Coenzyme F420. Coenzyme F420 + Hydrogen <=> Reduced coenzyme F420 (R03025, EC 1.12.98.1). Catalysed by coenzyme F420 hydrogenase subunit beta: C2747_06775.
  UDP-N-acetylmuramoyl-L-alanine <=> UDP-N-acetylmuramate. ATP + UDP-N-acetylmuramate + L-Alanine <=> ADP + Orthophosphate + UDP-N-acetylmuramoyl-L-alanine (R03193, EC 6.3.2.8). Catalysed by UDP-N-acetylmuramate--alanine ligase: C2747_00905.
  3'-AMP <=> Adenosine. 3'-AMP + H2O <=> Adenosine + Orthophosphate (R01562, EC 3.1.3.6). Catalysed by 5'/3'-nucleotidase: surE.
  3'-UMP <=> Uridine. 3'-UMP + H2O <=> Uridine + Orthophosphate (R01877, EC 3.1.3.6). Catalysed by 5'/3'-nucleotidase: surE.
  Carbamate <=> Carbamoyl phosphate. ATP + Carbamate <=> ADP + Carbamoyl phosphate (R01395, EC 6.3.5.5). Catalysed by carbamoyl-phosphate synthase large subunit: carB; carbamoyl-phosphate synthase small subunit: carA.
  Hydrogen selenide <=> Selenophosphoric acid. ATP + Hydrogen selenide + H2O <=> AMP + Selenophosphoric acid + Orthophosphate (R03595, EC 2.7.9.3). Catalysed by selenide, water dikinase: selD (C2747_02140).
  Glutaminyl-tRNA <=> L-Glutamine. ATP + L-Glutamine + tRNA(Gln) <=> AMP + Diphosphate + Glutaminyl-tRNA (R03652, EC 6.1.1.18). Catalysed by glutaminyl-tRNA synthetase: C2747_08725.
  Phylloquinone <=> Phylloquinol. Phylloquinone + NADH + H+ <=> Phylloquinol + NAD+ (R03816, EC 1.6.5.2). Catalysed by NAD(P)H dehydrogenase (quinone): wrbA.
  Glutaminyl-tRNA <=> L-Glutamyl-tRNA(Gln). Glutaminyl-tRNA + L-Glutamate + Orthophosphate + ADP <=> L-Glutamyl-tRNA(Gln) + L-Glutamine + ATP + H2O (R03905, EC 6.3.5.7). Catalysed by aspartyl-tRNA(Asn)/glutamyl-tRNA(Gln) amidotransferase subunit A: gatA (C2747_10110); aspartyl-tRNA(Asn)/glutamyl-tRNA(Gln) amidotransferase subunit B: gatB (C2747_10105); aspartyl-tRNA(Asn)/glutamyl-tRNA(Gln) amidotransferase subunit C: gatC (C2747_10115).
  3'-CMP <=> Cytidine. 3'-CMP + H2O <=> Cytidine + Orthophosphate (R02370, EC 3.1.3.6). Catalysed by 5'/3'-nucleotidase: surE.
  3-Hydroxyisovaleryl-CoA <=> 3-Methylcrotonyl-CoA. 3-Hydroxyisovaleryl-CoA <=> 3-Methylcrotonyl-CoA + H2O (R04137, EC 4.2.1.17). Catalysed by enoyl-CoA hydratase: C2747_00820.
  (2S,3S)-3-Hydroxy-2-methylbutanoyl-CoA <=> 2-Methylbut-2-enoyl-CoA. (2S,3S)-3-Hydroxy-2-methylbutanoyl-CoA <=> 2-Methylbut-2-enoyl-CoA + H2O (R04204, EC 4.2.1.17). Catalysed by enoyl-CoA hydratase: C2747_00820.
  2-Methylbut-2-enoyl-CoA <=> (S)-2-Methylbutanoyl-CoA. (S)-2-Methylbutanoyl-CoA + Acceptor <=> 2-Methylbut-2-enoyl-CoA + Reduced acceptor (R03172, EC 1.3.8.7). Catalysed by acyl-CoA dehydrogenase: C2747_06625.
  Selenohomocysteine <=> L-Selenomethionine. Selenohomocysteine + 5-Methyltetrahydropteroyltri-L-glutamate <=> L-Selenomethionine + Tetrahydropteroyltri-L-glutamate (R09365, EC 2.1.1.13). Catalysed by 5-methyltetrahydrofolate--homocysteine methyltransferase: metH, C2747_09910.
  L-Selenomethionine <=> Selenomethionyl-tRNA(Met). ATP + L-Selenomethionine + tRNA(Met) <=> AMP + Diphosphate + Selenomethionyl-tRNA(Met) (R04773, EC 6.1.1.10). Catalysed by methionyl-tRNA synthetase: metG (C2747_02480).
  Guanosine 3'-phosphate <=> Guanosine. Guanosine 3'-phosphate + H2O <=> Guanosine + Orthophosphate (R02148, EC 3.1.3.6). Catalysed by 5'/3'-nucleotidase: surE.
  Chloroacetic acid <=> Glycolate. Chloroacetic acid + H2O <=> Glycolate + Hydrochloric acid (R05287, EC 3.8.1.2, 3.8.1.3). Catalysed by 2-haloacid dehalogenase: C2747_02085, C2747_10250; haloacetate dehalogenase: C2747_08420.
  cis-2-Chloro-4-carboxymethylenebut-2-en-1,4-olide <=> 2-Chloromaleylacetate. cis-2-Chloro-4-carboxymethylenebut-2-en-1,4-olide + H2O <=> 2-Chloromaleylacetate (R05511, EC 3.1.1.45). Catalysed by carboxymethylenebutenolidase: C2747_06075, C2747_08665.
  (R,R)-Tartaric acid <=> 2-Hydroxy-3-oxosuccinate. (R,R)-Tartaric acid + NAD+ <=> 2-Hydroxy-3-oxosuccinate + NADH + H+ (R06180, EC 1.1.1.93). Catalysed by tartrate dehydrogenase/decarboxylase / D-malate dehydrogenase: C2747_06265.
  4-Fluoromuconolactone <=> 2-Maleylacetate. 4-Fluoromuconolactone + H2O <=> 2-Maleylacetate + Hydrofluoric acid (R08121, EC 3.1.1.45). Catalysed by carboxymethylenebutenolidase: C2747_06075, C2747_08665.
  Chlorophyll b <=> Chlorophyllide b. Chlorophyllide b + Phytyl diphosphate <=> Chlorophyll b + Diphosphate (R09067, EC 2.5.1.62). Catalysed by chlorophyll/bacteriochlorophyll a synthase: chlG.
  L-Allothreonine <=> L-2-Amino-3-oxobutanoic acid. L-Allothreonine + NADP+ <=> L-2-Amino-3-oxobutanoic acid + NADPH + H+ (R10851, EC 1.1.1.381). Catalysed by 3-hydroxy acid dehydrogenase / malonic semialdehyde reductase: C2747_02020.
  (S)-2-Aminobutanoate <=> 2-Oxobutanoate. (S)-2-Aminobutanoate + 2-Oxoglutarate <=> 2-Oxobutanoate + L-Glutamate (R10991, EC 2.6.1.42). Catalysed by branched-chain amino acid aminotransferase: C2747_09150.
  (S)-2-Aminobutanoate <=> gamma-L-Glutamyl-L-2-aminobutyrate. ATP + L-Glutamate + (S)-2-Aminobutanoate <=> ADP + Orthophosphate + gamma-L-Glutamyl-L-2-aminobutyrate (R10993, EC 6.3.2.2). Catalysed by glutamate---cysteine ligase: gshA.
  gamma-L-Glutamyl-L-2-aminobutyrate <=> Ophthalmate. ATP + gamma-L-Glutamyl-L-2-aminobutyrate + Glycine <=> ADP + Orthophosphate + Ophthalmate (R10994, EC 6.3.2.3). Catalysed by glutathione synthase: gshB.
  Oxamate <=> Oxalate. Oxamate + H2O <=> Oxalate + Ammonia (R11617, EC 3.5.1.126). Catalysed by oxamate amidohydrolase: C2747_09235.
  H. pylori KDO2-lipid IVA <=> Stearoyl-KDO2-lipid IVA. Octadecanoyl-[acyl-carrier protein] + H. pylori KDO2-lipid IVA <=> Stearoyl-KDO2-lipid IVA + Acyl-carrier protein (R12193, EC 2.3.1.-). Catalysed by Kdo2-lipid IVA lauroyltransferase/acyltransferase: C2747_10040.
  Acyl-[acyl-carrier protein] <=> Acyl phosphate. Acyl-[acyl-carrier protein] + Orthophosphate <=> Acyl phosphate + Acyl-carrier protein (R12240, EC 2.3.1.274). Catalysed by phosphate acyltransferase: plsX (C2747_07755).
  Acyl-[acyl-carrier protein] + Malonyl-[acyl-carrier protein] <=> 3-Oxoacyl-[acyl-carrier protein] + CO2 + Acyl-carrier protein (R02768, EC 2.3.1.179). Catalysed by 3-oxoacyl-[acyl-carrier-protein] synthase II: fabF.

Other genes on the map
  C2747_04585: cbb3-type cytochrome c oxidase subunit I [K00404; EC 7.1.1.9]
  C2747_04590: cbb3-type cytochrome c oxidase subunit II [K00405]
  petA (C2747_00675): ubiquinol-cytochrome c reductase iron-sulfur subunit [K00411; EC 7.1.1.8]
  C2747_00680: cytochrome bc complex cytochrome b subunit [K00412]
  C2747_00685: cytochrome c1 [K00413]
  C2747_08770: acyl-CoA desaturase [K00507; EC 1.14.19.1]
  atpB (C2747_00080): F0F1 ATP synthase subunit A [K02108]
  C2747_00090: F0F1 ATP synthase subunit B [K02109]
  atpE (C2747_00085): F0F1 ATP synthase subunit C [K02110]
  C2747_00100: F0F1 ATP synthase subunit alpha [K02111; EC 7.1.2.2, 7.2.2.1]
  atpD (C2747_00110): F0F1 ATP synthase subunit beta [K02112; EC 7.1.2.2, 7.2.2.1]
  C2747_00095: F0F1 ATP synthase subunit delta [K02113]
  C2747_00115: F0F1 ATP synthase subunit epsilon [K02114]
  atpG (C2747_00105): F0F1 ATP synthase subunit gamma [K02115]
  C2747_09700: cytochrome c oxidase assembly protein [K02258]
  C2747_09690: cytochrome c oxidase subunit 3 [K02276; EC 7.1.1.9]
  waaC (C2747_01335): lipopolysaccharide heptosyltransferase I [K02841; EC 2.4.99.23]
  waaF (C2747_09160): lipopolysaccharide heptosyltransferase II [K02843; EC 2.4.99.24]
  mtgA (C2747_01150): monofunctional biosynthetic peptidoglycan transglycosylase [K03814; EC 2.4.99.28]
  C2747_00495: penicillin-binding protein 1A [K05366; EC 2.4.99.28, 3.4.16.4]
  mrdA (C2747_10135): penicillin-binding protein 2 [K05515; EC 3.4.16.4]
  dacB (C2747_09110): D-alanyl-D-alanine carboxypeptidase/D-alanyl-D-alanine-endopeptidase [K07259; EC 3.4.16.4, 3.4.21.-]
  C2747_00170: cytochrome c, class I [K08738]

Modules complete in this genome
  Valine/isoleucine biosynthesis, pyruvate => valine / 2-oxobutanoate => isoleucine (M00019)
  Shikimate pathway, phosphoenolpyruvate + erythrose-4P => chorismate (M00022)
  Tryptophan biosynthesis, chorismate => tryptophan (M00023)
  Phenylalanine biosynthesis, chorismate => phenylpyruvate => phenylalanine (M00024)
  Tyrosine biosynthesis, chorismate => HPP => tyrosine (M00025)
  Tetrahydrofolate biosynthesis, GTP => THF (M00126)
  Ornithine biosynthesis, glutamate => ornithine (M00028)
  De novo purine biosynthesis, PRPP + glutamine => IMP (M00048)
  Adenine ribonucleotide biosynthesis, IMP => ADP,ATP (M00049)
  Guanine ribonucleotide biosynthesis, IMP => GDP,GTP (M00050)
  Pyrimidine ribonucleotide biosynthesis, UMP => UDP/UTP,CDP/CTP (M00052)
  Deoxyribonucleotide biosynthesis, ADP/GDP/CDP/UDP => dATP/dGTP/dCTP/dUTP (M00053)
  beta-Oxidation, acyl-CoA synthesis (M00086)
  CMP-KDO biosynthesis, ribulose-5P => CMP-KDO (M00063)
  ADP-LDmanHep biosynthesis, sedoheptulose-7P => ADP-LDmanHep (M00064)
  NADH:quinone oxidoreductase, prokaryotes (M00144)
  Succinate dehydrogenase, prokaryotes (M00149)
  Citrate cycle, first carbon oxidation, oxaloacetate => 2-oxoglutarate (M00010)
  Citrate cycle, second carbon oxidation, 2-oxoglutarate => oxaloacetate (M00011)
  Glyoxylate cycle (M00012)
  Glycolysis, core module involving three-carbon compounds (M00002)
  Gluconeogenesis, oxaloacetate => fructose-6P (M00003)
  PRPP biosynthesis, ribose-5P => PRPP (M00005)
  NAD biosynthesis, aspartate => quinolinate => NAD (M00115)
  Glutathione biosynthesis, glutamate => glutathione (M00118)
  Pentose phosphate pathway, non-oxidative phase, fructose-6P => ribose-5P (M00007)
  Citrate cycle (TCA cycle, Krebs cycle) (M00009)
  Proline biosynthesis, glutamate => proline (M00015)
  Lysine biosynthesis, succinyl-DAP pathway, aspartate => lysine (M00016)
  Threonine biosynthesis, aspartate => homoserine => threonine (M00018)
  Biotin biosynthesis, pimeloyl-ACP/CoA => biotin (M00123)
  Lycopene biosynthesis, geranylgeranyl-PP => lycopene (M00097)
  Cytochrome bc1 complex respiratory unit (M00151)
  Sulfur oxidation, SOX system, thiosulfate => sulfate (M00595)
  Isoleucine biosynthesis, threonine => 2-oxobutanoate => isoleucine (M00570)
  F-type ATPase, prokaryotes and chloroplasts (M00157)
  Leucine biosynthesis, 2-oxoisovalerate => 2-oxoisocaproate (M00432)
  Fatty acid biosynthesis, initiation (M00082)
  Fatty acid biosynthesis, elongation (M00083)
  Pyruvate oxidation, pyruvate => acetyl-CoA (M00307)
  Phosphatidylethanolamine (PE) biosynthesis, PA => PS => PE (M00093)
  Arginine biosynthesis, ornithine => arginine (M00844)
  dTDP-L-Rha biosynthesis, Glc-1P => dTDP-L-Rha (M00793)
  Lipoic acid biosynthesis, plants and bacteria, octanoyl-ACP => dihydrolipoyl-E2/H (M00881)
  Molybdenum cofactor biosynthesis, GTP => molybdenum cofactor (M00880)
  Pyrimidine deoxyribonucleotide biosynthesis, UDP => dTTP (M00938)
  UDP-GlcNAc biosynthesis, prokaryotes, Fru-6P => UDP-GlcNAc (M00909)
  UDP-MurNAc biosynthesis, Fru-6P => UDP-MurNAc (M00995)
  GDP-DDmanHep biosynthesis, sedoheptulose-7P => GDP-DDmanHep (M01028)
  PreQ1 biosynthesis, GTP => 7-Aminomethyl-7-deazaguanine (M00988)
  Spirilloxanthin biosynthesis, bacteria, lycopene => spirilloxanthin (M01039)
  UDP-MurNAc biosynthesis, anhMurNAc => UDP-MurNAc (M00996)
  UDP-Galf biosynthesis, UDP-Glc => UDP-Galf (M01004)
  GDP-Man biosynthesis, Fru-6P => GDP-Man (M01000)
